De Novo Triacylglycerol Biosynthesis TG(18:4(6Z,9Z,12Z,15Z)/18:4(6Z,9Z,12Z,15Z)/24:1(15Z)) (SMP0067280, PW068290)

Organism: Mus musculus
Category: Metabolite Pathway / Metabolic

Summary:
A triglyceride (TG, triacylglycerol, TAG, or triacylglyceride) is an ester derived from glycerol and three fatty acids. Triglycerides are the main constituents of body fat in humans and other animals, as well as vegetable fat. They are also present in the blood to enable the bidirectional transference of adipose fat and blood glucose from the liver, and are a major component of human skin oils (Wikipedia). De novo biosynthesis of triglycerides is also known as the phosphatidic acid pathway, and it is mainly associated with the liver and adipose tissue. All membrane-localized enzymes are coloured dark green in the image. First, dihydroxyacetone phosphate (or glycerone phosphate) from glycolysis is used by the cytosolic enzyme glycerol-3-phosphate dehydrogenase [NAD(+)] to synthesize sn-glycerol 3-phosphate. Second, the mitochondrial outer membrane enzyme glycerol-3-phosphate acyltransferase esterifies an acyl-group to the sn-1 position of sn-glycerol 3-phosphate to form 1-acyl-sn-glycerol 3-phosphate (lysophosphatidic acid or LPA). The next three steps are localized to the endoplasmic reticulum membrane. The enzyme 1-acyl-sn-glycerol-3-phosphate acyltransferase converts LPA into phosphatidic acid (1,2-diacyl-sn-glycerol 3-phosphate) by esterifying an acyl-group to the sn-2 position of the glycerol backbone. Next, magnesium-dependent phosphatidate phosphatase catalyzes the conversion of phosphatidic acid into diacylglycerol. Last, the enzyme diacylglycerol O-acyltransferase synthesizes triacylglycerol from diacylglycerol and a fatty acyl-CoA.

Proteins:
Diacylglycerol O-acyltransferase 1 (Dgat1, Q9Z2A7); Glycerol-3-phosphate acyltransferase 1, mitochondrial (Gpam, Q61586); Phosphatidate phosphatase LPIN1 (Lpin1, Q91ZP3); 1-acyl-sn-glycerol-3-phosphate acyltransferase beta (Agpat2, Q8K3K7); Glycerol-3-phosphate dehydrogenase [NAD(+)], cytoplasmic (Gpd1, P13707)

Metabolites:
Coenzyme A; DG(18:4(6Z,9Z,12Z,15Z)/18:4(6Z,9Z,12Z,15Z)/0:0); Dihydroxyacetone phosphate; Glycerol 3-phosphate; Hydrogen Ion; LPA(18:4(6Z,9Z,12Z,15Z)/0:0); NAD; NADH; Nervonoyl-CoA; PA(18:4(6Z,9Z,12Z,15Z)/18:4(6Z,9Z,12Z,15Z)); Phosphate; Stearidonoyl-CoA; TG(18:4(6Z,9Z,12Z,15Z)/18:4(6Z,9Z,12Z,15Z)/24:1(15Z)); Water

Reactions:
1. NADH + Dihydroxyacetone phosphate + Hydrogen Ion => NAD + Glycerol 3-phosphate; catalyst: Glycerol-3-phosphate dehydrogenase [NAD(+)], cytoplasmic (Gpd1)
2. Glycerol 3-phosphate + Stearidonoyl-CoA => Coenzyme A + LPA(18:4(6Z,9Z,12Z,15Z)/0:0); catalyst: Glycerol-3-phosphate acyltransferase 1, mitochondrial (Gpam)
3. Transport: LPA(18:4(6Z,9Z,12Z,15Z)/0:0) [Mitochondrial Outer Membrane] => LPA(18:4(6Z,9Z,12Z,15Z)/0:0) [Endoplasmic Reticulum Membrane]
4. LPA(18:4(6Z,9Z,12Z,15Z)/0:0) + Stearidonoyl-CoA => Coenzyme A + PA(18:4(6Z,9Z,12Z,15Z)/18:4(6Z,9Z,12Z,15Z)); catalyst: 1-acyl-sn-glycerol-3-phosphate acyltransferase beta (Agpat2)
5. Water + PA(18:4(6Z,9Z,12Z,15Z)/18:4(6Z,9Z,12Z,15Z)) => DG(18:4(6Z,9Z,12Z,15Z)/18:4(6Z,9Z,12Z,15Z)/0:0) + Phosphate; catalyst: Phosphatidate phosphatase LPIN1 (Lpin1)
6. Nervonoyl-CoA + DG(18:4(6Z,9Z,12Z,15Z)/18:4(6Z,9Z,12Z,15Z)/0:0) => Coenzyme A + TG(18:4(6Z,9Z,12Z,15Z)/18:4(6Z,9Z,12Z,15Z)/24:1(15Z)); catalyst: Diacylglycerol O-acyltransferase 1 (Dgat1)

Linked pathways:
Glycolysis via Dihydroxyacetone phosphate

References:
PMID 8944226, PMID 3027100, PMID 3755721, PMID 3015943, PMID 11792863, PMID 11138012, PMID 16141072